Purine synthesis in Marvinbryantia formatexigens I-52, DSM 14469
Subsystem of AGORA 1.03 Marvinbryantia formatexigens I-52, DSM 14469, a genome-scale metabolic model of Marvinbryantia formatexigens I-52, DSM 14469. It holds 11 reactions and 11 genes.

1. adenylsuccinate lyase, EC 4.3.2.2
   N6-(1,2-Dicarboxyethyl)-AMP <=> AMP + Fumarate  (cytosol)
   Genes: 478749.5.peg.890

2. adenylosuccinate lyase, EC 4.3.2.2
   (S)-2-[5-Amino-1-(5-phospho-D-ribosyl)imidazole-4-carboxamido]succinate <=> 5-Amino-1-(5-Phospho-D-ribosyl)imidazole-4-carboxamide + Fumarate  (cytosol)
   Genes: 478749.5.peg.890

3. Phosphoribosylaminoimidazolecarboxamide Formyltransferase, EC 2.1.2.3
   10-Formyltetrahydrofolate + 5-Amino-1-(5-Phospho-D-ribosyl)imidazole-4-carboxamide <=> 5-Formamido-1-(5-phospho-D-ribosyl)imidazole-4-carboxamide + 5,6,7,8-Tetrahydrofolate  (cytosol)
   Genes: 478749.5.peg.1078

4. IMP Cyclohydrolase, EC 2.1.2.3, 3.5.4.10
   H2O + IMP <=> 5-Formamido-1-(5-phospho-D-ribosyl)imidazole-4-carboxamide  (cytosol)
   Genes: 478749.5.peg.1077

5. Glutamine Phosphoribosyldiphosphate Amidotransferase, EC 2.4.2.14
   L-glutamine + H2O + 5-Phospho-alpha-D-ribose 1-diphosphate => L-glutamate(1-) + Diphosphate + 5-Phospho-beta-D-ribosylamine  (cytosol)
   Genes: 478749.5.peg.429 or 478749.5.peg.889

6. phosphoribosylglycinamide synthetase
   ATP + Glycine + 5-Phospho-beta-D-ribosylamine => ADP + N1-(5-Phospho-D-ribosyl)glycinamide + H+ + phosphate  (cytosol)
   Genes: 478749.5.peg.2675

7. phosphoribosylglycinamide formyltransferase, irreversible
   10-Formyltetrahydrofolate + N1-(5-Phospho-D-ribosyl)glycinamide => N2-Formyl-N1-(5-phospho-D-ribosyl)glycinamide + H+ + 5,6,7,8-Tetrahydrofolate  (cytosol)
   Genes: 478749.5.peg.2674

8. Phosphoribosylformylglycinamidine Synthase, EC 6.3.5.3
   ATP + N2-Formyl-N1-(5-phospho-D-ribosyl)glycinamide + L-glutamine + H2O => ADP + 2-(Formamido)-N1-(5-phospho-D-ribosyl)acetamidine + L-glutamate(1-) + H+ + phosphate  (cytosol)
   Genes: 478749.5.peg.233

9. phosphoribosylaminoimidazole synthase, EC 6.3.3.1
   ATP + 2-(Formamido)-N1-(5-phospho-D-ribosyl)acetamidine => ADP + 5-amino-1-(5-phospho-D-ribosyl)imidazole + 2 H+ + phosphate  (cytosol)
   Genes: 478749.5.peg.2673

10. Phosphoribosylaminoimidazole carboxylase
   5-amino-1-(5-phospho-D-ribosyl)imidazole + ATP + Bicarbonate => 5-amino-1-(5-phospho-D-ribosyl)imidazole-4-carboxylate + ADP + H+ + phosphate  (cytosol)
   Genes: 478749.5.peg.2672

11. phosphoribosylaminoimidazolesuccinocarboxamide synthase, EC 6.3.2.6
   5-amino-1-(5-phospho-D-ribosyl)imidazole-4-carboxylate + L-aspartate(1-) + ATP => (S)-2-[5-Amino-1-(5-phospho-D-ribosyl)imidazole-4-carboxamido]succinate + ADP + H+ + phosphate  (cytosol)
   Genes: 478749.5.peg.1631

Genes: 478749.5.peg.890, 478749.5.peg.1078, 478749.5.peg.2672, 478749.5.peg.2674, 478749.5.peg.429, 478749.5.peg.889, 478749.5.peg.1077, 478749.5.peg.2675, 478749.5.peg.2673, 478749.5.peg.1631, 478749.5.peg.233